One subsystem of Path2Models BMID000000140338, a genome-scale metabolic model of Flexistipes sinusarabici (strain DSM 4947 / MAS 10): 22 reactions and 24 genes.
The model assigns no subsystems; reactions are grouped by the KEGG pathway of their KEGG reaction, so a group may be only a fragment of its pathway. Arrows are two-way because the pipeline did not curate directions.

- D-fructofuranose 1,6-bisphosphate(4-) ⇌ D-glyceraldehyde 3-phosphate + glycerone phosphate in the intracellular. D-fructose-1,6-bisphosphate D-glyceraldehyde-3-phosphate-lyase (glycerone-phosphate-forming) (EC 4.1.2.13), encoded by Flexsi_2096.
- H(+) + D-fructofuranose 1,6-bisphosphate(4-) + ADP ⇌ ATP + beta-D-fructofuranose 6-phosphate(2-) in the intracellular. ATP:D-fructose-6-phosphate 1-phosphotransferase (EC 2.7.1.11), encoded by Flexsi_1085 or Flexsi_1487.
- H2O + D-fructofuranose 1,6-bisphosphate(4-) ⇌ beta-D-fructofuranose 6-phosphate(2-) + phosphate in the intracellular. D-Fructose-1,6-bisphosphate 1-phosphohydrolase (EC 3.1.3.11), encoded by Flexsi_1487 or Flexsi_1085.
- CoA + acetyl phosphate(2-) ⇌ acetyl-CoA(4-) + phosphate in the intracellular. acetyl-CoA:phosphate acetyltransferase (EC 2.3.1.8), encoded by Flexsi_0239.
- diphosphate(3-) + AMP + acetyl-CoA(4-) ⇌ CoA + acetate + ATP in the intracellular. Acetate:CoA ligase (AMP-forming) (EC 6.2.1.1), encoded by Flexsi_0885 or Flexsi_2311.
- acetyl phosphate(2-) + ADP ⇌ acetate + ATP in the intracellular. ATP:acetate phosphotransferase (EC 2.7.2.1, 2.7.2.15), encoded by Flexsi_0240.
- H(+) + CO(2) + reduced ferredoxin + acetyl-CoA(4-) ⇌ CoA + oxidized ferredoxin + pyruvate in the intracellular. pyruvate:ferredoxin 2-oxidoreductase (CoA-acetylating) (EC 1.2.7.-, 1.2.7.1), encoded by Flexsi_0760 or Flexsi_0936 or Flexsi_1469.
- H2O + pyruvate + ATP ⇌ 2 H(+) + AMP + phosphoenolpyruvate + phosphate in the intracellular. ATP:pyruvate,water phosphotransferase (EC 2.7.9.2), encoded by Flexsi_2314.
- H2O + phosphoenolpyruvate ⇌ 2-phospho-D-glycerate in the intracellular. 2-phospho-D-glycerate hydro-lyase (phosphoenolpyruvate-forming) (EC 4.2.1.11), encoded by Flexsi_1172.
- 3-phospho-D-glycerate ⇌ 2-phospho-D-glycerate in the intracellular. 2-Phospho-D-glycerate 2,3-phosphomutase (EC 5.4.2.1, 5.4.2.4), encoded by Flexsi_0788 or Flexsi_1119.
- H(+) + oxaloacetate + phosphate ⇌ CO(2) + H2O + phosphoenolpyruvate in the intracellular. phosphate:oxaloacetate carboxy-lyase (adding phosphate;phosphoenolpyruvate-forming) (EC 4.1.1.31), encoded by Flexsi_1552.
- formate + NAD(+) ⇌ NADH(2-) + CO(2) in the intracellular. Formate:NAD+ oxidoreductase (EC 1.2.1.2), encoded by Flexsi_1074 or Flexsi_1075 or Flexsi_1076 or Flexsi_0433.
- formate + NADP(+) ⇌ CO(2) + NADPH in the intracellular. formate:NADP+ oxidoreductase (EC 1.2.1.2, 1.2.1.43), encoded by Flexsi_0433 or Flexsi_1074 or Flexsi_1075 or Flexsi_1076.
- H(+) + NADH(2-) + oxaloacetate ⇌ NAD(+) + (S)-malate in the intracellular. (S)-malate:NAD+ oxidoreductase (EC 1.1.1.299, 1.1.1.37, 1.1.1.38), encoded by Flexsi_0688.
- H(+) + NADH(2-) + 3-phospho-hydroxypyruvate ⇌ 3-phospho-D-glycerate + NAD(+) in the intracellular. 3-Phospho-D-glycerate:NAD+ 2-oxidoreductase (EC 1.1.1.95), encoded by Flexsi_1061.
- H(+) + NADH(2-) + 3-hydroxypyruvate ⇌ D-glycerate + NAD(+) in the intracellular. D-Glycerate:NAD+ 2-oxidoreductase (EC 1.1.1.26, 1.1.1.29, 1.1.1.79, 1.1.1.81), encoded by Flexsi_0546.
- H(+) + NADH(2-) + formaldehyde ⇌ methanol + NAD(+) in the intracellular. methanol:NAD+ oxidoreductase (EC 1.1.1.244), encoded by Flexsi_1432.
- hydrogen peroxide + formaldehyde ⇌ methanol + dioxygen in the intracellular. Methanol:oxygen oxidereductase (EC 1.1.3.13), encoded by Flexsi_1432.
- 2 H(+) + 2 ferrocytochrome c + formaldehyde ⇌ methanol + 2 ferricytochrome c in the intracellular. methanol:ferricytochrome-c oxidoreductase (EC 1.1.2.7), encoded by Flexsi_1432.
- (6R)-5,10-methylenetetrahydrofolate + H2O + glycine ⇌ L-serine + (6S)-5,6,7,8-tetrahydrofolate in the intracellular. 5,10-Methylenetetrahydrofolate:glycine hydroxymethyltransferase (EC 2.1.2.1), encoded by Flexsi_1439.
- H2O + glycine + 5,10-methylenetetrahydromethanopterin(3-) ⇌ L-serine + 5,6,7,8-tetrahydromethanopterin(3-) in the intracellular. 5,10-methylenetetrahydromethanopterin:glycine hydroxymethyltransferase (EC 2.1.2.-, 2.1.2.1), encoded by Flexsi_1439.
- L-serine + glyoxylate ⇌ glycine + 3-hydroxypyruvate in the intracellular. L-Serine:glyoxylate aminotransferase (EC 2.6.1.45), encoded by Flexsi_1439.

Genes: Flexsi_2096, Flexsi_1172, Flexsi_0788, Flexsi_1119, Flexsi_1085, Flexsi_1487, Flexsi_0885, Flexsi_2311, Flexsi_0688, Flexsi_1061, Flexsi_1439, Flexsi_0546, Flexsi_0239, Flexsi_0240, Flexsi_1074, Flexsi_1075, Flexsi_1076, Flexsi_0433, Flexsi_0760, Flexsi_0936, Flexsi_1469, Flexsi_1432, Flexsi_1552, Flexsi_2314

Subsystem: Methane metabolism